AGORA2 Escherichia coli KTE114: Thiamine metabolism
Organism: Escherichia coli KTE114
13 reactions and 14 genes.

- 5-amino-1-(5-phospho-D-ribosyl)imidazole + Water → 4-Amino-5-hydroxymethyl-2-methylpyrimidine + glycolaldehyde + 0.5 O2 + hydrogenphosphate in the cytosol. 4-amino-5-hydroxymethyl-2-methylpyrimidine synthetase, encoded by WC5_RS16175. MetaNetX MNXR80464.
- 4-Amino-5-hydroxymethyl-2-methylpyrimidine + ATP → 4-Amino-2-methyl-5-phosphomethylpyrimidine + ADP + proton in the cytosol. hydroxymethylpyrimidine kinase (ATP) (EC 2.7.1.49), encoded by WC5_RS02440. MetaNetX MNXR2985.
- 4-Amino-2-methyl-5-phosphomethylpyrimidine + ATP → 2-Methyl-4-amino-5-hydroxymethylpyrimidine diphosphate + ADP in the cytosol. phosphomethylpyrimidine kinase (EC 2.7.4.7), encoded by 1169321.3.3921_18.peg. MetaNetX MNXR69768.
- 2-Methyl-4-amino-5-hydroxymethylpyrimidine diphosphate + 4-Methyl-5-(2-phosphoethyl)-thiazole + proton → Diphosphate + Thiamin monophosphate in the cytosol. thiamine-phosphate diphosphorylase (EC 2.5.1.3), encoded by WC5_RS16170. MetaNetX MNXR55960.
- ATP + Thiamin monophosphate → ADP + Thiamine diphosphate in the cytosol. thiamine-phosphate kinase (EC 2.7.4.16), encoded by WC5_RS09930.
- 2-Methyl-4-amino-5-hydroxymethylpyrimidine diphosphate + 4-Methyl-5-[2-(phosphonooxy)ethyl]-1,3-thiazole-2-carboxylate + 2 proton ⇌ Carbon dioxide + Diphosphate + Thiamin monophosphate in the cytosol. Thiamine-phosphate diphosphorylase, encoded by 1169321.3.1048_5.peg.
- 5-amino-1-(5-phospho-D-ribosyl)imidazole + Water + Nicotinamide adenine dinucleotide → 4-Amino-2-methyl-5-phosphomethylpyrimidine + 2 Formate + 3 proton + Nicotinamide adenine dinucleotide - reduced in the cytosol. 4-amino-2-methyl-5-phosphomethylpyrimidine synthetase, no gene assigned. MetaNetX MNXR68362.
- 5-amino-1-(5-phospho-D-ribosyl)imidazole + S-Adenosyl-L-methionine → 4-Amino-2-methyl-5-phosphomethylpyrimidine + carbon monoxide + 5-Deoxyadenosine + Formate + 2 proton + L-methionine in the cytosol. 4-amino-2-methyl-5-phosphomethylpyrimidine synthetase, encoded by 1169321.3.1047_16.peg.
- 4-Methyl-5-(2-hydroxyethyl)-thiazole + ATP → 4-Methyl-5-(2-phosphoethyl)-thiazole + ADP + proton in the cytosol. hydroxyethylthiazole kinase (EC 2.7.1.50), encoded by WC5_RS02435. MetaNetX MNXR2946.
- Adenylyl-[ThiS protein] + S-sulfanylcysteine-[IscS protein] + Nicotinamide adenine dinucleotide phosphate - reduced ⇌ AMP + HS-[IscS protein] + Nicotinamide adenine dinucleotide phosphate + Thiocarboxy-[ThiS protein] in the cytosol. tRNA uracil 4-sulfurtransferase, encoded by 1169321.3.2348_21.peg.
- 1-deoxy-D-xylulose 5-phosphate + Iminoglycine + Thiocarboxy-[ThiS protein] ⇌ 2-[(2R,5Z)-2-Carboxy-4-methylthiazol-5(2H)-ylidene]ethyl phosphate + 2 Water + proton + [ThiS protein] in the cytosol. Thiazole synthase, encoded by 1169321.3.1051.peg.
- ATP + L-cysteine + 1-deoxy-D-xylulose 5-phosphate + L-tyrosine → 4-Hydroxy-benzyl alcohol + 4-Methyl-5-(2-phosphoethyl)-thiazole + L-alanine + AMP + Carbon dioxide + Water + proton + Diphosphate in the cytosol. thiazole phosphate synthesis, encoded by unknown gene and WC5_RS16160 and WC5_RS16165 and unknown genes and WC5_RS16155. MetaNetX MNXR69971.
- ATP + Thiamin → ADP + proton + Thiamin monophosphate in the cytosol. thiamine kinase (EC 2.7.1.89), encoded by WC5_RS06885.